One subsystem of SRR9206445.asm1 (Gibbons-Lab/2021_microbiome_course_data), a genome-scale metabolic model of an organism or community that the file does not name: 7 reactions and 4 genes.
The model file names no subsystems; reactions are grouped by the subsystem or pathway that their identifiers have in BiGG, VMH, KEGG or MetaCyc, so a group may be only a fragment of its pathway.

- ATP + CoA + Hexadecanoate (n-C16:0) → AMP + Palmitoyl-CoA (n-C16:0CoA) + Diphosphate in the cytosol. Fatty acid  CoA ligase  hexadecanoate (EC 6.2.1.3), encoded by k141_134_15 or k141_51_121 or k141_51_91 or k141_91_48.
- ATP + CoA + Hexadecenoate (n-C16:1) → AMP + Hexadecenoyl-CoA (n-C16:1CoA) + Diphosphate in the cytosol. Fatty acid  CoA ligase  hexadecenoate, encoded by k141_134_15 or k141_51_121 or k141_51_91 or k141_91_48.
- ATP + CoA + Octadecanoate (n-C18:0) → AMP + Diphosphate + Stearoyl-CoA (n-C18:0CoA) in the cytosol. Fatty acid  CoA ligase  octadecanoate (EC 6.2.1.3), encoded by k141_134_15 or k141_51_121 or k141_51_91 or k141_91_48.
- ATP + CoA + Octadecenoate (n-C18:1) → AMP + Octadecenoyl-CoA (n-C18:1CoA) + Diphosphate in the cytosol. Fatty acid  CoA ligase  octadecenoate, encoded by k141_134_15 or k141_51_121 or k141_51_91 or k141_91_48.
- ATP + CoA + Vaccenic acid → AMP + Diphosphate + Vaccenyl coenzyme A in the cytosol. Fatty-acid--CoA ligase, encoded by k141_134_15 or k141_51_121 or k141_91_48.
- ATP + CoA + Linoleic acid (all cis C18:2) n-6 → AMP + Linoleic coenzyme A + Diphosphate in the cytosol. Linoleic acid:CoA ligase (AMP-forming) (EC 6.2.1.3), encoded by k141_134_15 or k141_51_121 or k141_51_91 or k141_91_48.
- ATP + CoA + Octanoate (n-C8:0) → AMP + Octanoyl-CoA (n-C8:0CoA) + Diphosphate in the cytosol. Fatty-acid--CoA ligase (octanoate) (EC 6.2.1.3), encoded by k141_134_15 or k141_51_121 or k141_51_91 or k141_91_48.

Subsystem: Fatty acid activation